AGORA2 Escherichia sp TW09308: Cholesterol metabolism
Organism: Escherichia sp TW09308
4 reactions and 3 genes.

1. Dimethylallyltranstransferase (DMATT), EC 2.5.1.1
   Dimethylallyl diphosphate + Isopentenyl diphosphate -> Geranyl diphosphate + Diphosphate  (cytosol)
   Genes: ESM_RS0115925 and ESM_RS0115410 and unknown genes

2. Geranyltranstransferase (GRTT), EC 2.5.1.10
   Geranyl diphosphate + Isopentenyl diphosphate -> Farnesyl diphosphate + Diphosphate  (cytosol)
   Genes: ESM_RS0115925 and unknown genes and ESM_RS0115410

3. Farnesyltranstransferase (FRTT), EC 2.5.1.29
   Farnesyl diphosphate + Isopentenyl diphosphate -> 2-trans,6-trans,10-trans-geranylgeranyl diphosphate(3-) + Diphosphate  (cytosol)
   Genes: ESM_RS0115925

4. Farnesyltranstransferase (Trans, Trans, Cis-Geranylgeranyl Diphosphate-Generating) (FT), EC 2.5.1.-
   Farnesyl diphosphate + Isopentenyl diphosphate -> Diphosphate + trans,trans,cis-Geranylgeranyl diphosphate  (cytosol)
   Genes: ESM_RS0110545